seed:Entner-Doudoroff Pathway/Gluconate to Glyceraldehyde3P and Pyruvate in Escherichia coli K-12
Subsystem of Escherichia coli str. K-12 substr. MG1655 (brsynth/rpExtractSink), a genome-scale metabolic model of Escherichia coli K-12. It holds 9 reactions and 10 genes.
The model file names no subsystems; reactions are grouped by the subsystem or pathway that their identifiers have in BiGG, VMH, KEGG or MetaCyc, so a group may be only a fragment of its pathway.

- H2O + 6-phospho-D-glucono-1,5-lactone → H(+) + 6-phospho-D-gluconate in the cytoplasm. R3BABACC5 (EC 3.1.1.31), encoded by 6PGL_ECOLI.
- 6-phospho-D-gluconate → H2O + 2-dehydro-3-deoxy-6-phospho-D-gluconate in the cytoplasm. R2AC56194 (EC 4.2.1.12), encoded by EDD_ECOLI.
- 2-dehydro-3-deoxy-6-phospho-D-gluconate → pyruvate + D-glyceraldehyde 3-phosphate in the cytoplasm. R6BE75EA (EC 4.1.2.14, 4.1.2.55), encoded by ALKH_ECOLI.
- H(+) + NADH + 3-phospho-D-glyceroyl phosphate ⇌ D-glyceraldehyde 3-phosphate + NAD(+) + phosphate in the cytoplasm. R95BAE1CE (EC 1.2.1.12, 1.2.1.59), encoded by G3P1_ECOLI.
- ATP + D-glucose → H(+) + D-glucopyranose 6-phosphate + ADP in the cytoplasm. R63B5848B (EC 2.7.1.1, 2.7.1.2), encoded by GLK_ECOLI.
- H2O + D-glucopyranose 1-phosphate(2-) → D-glucose + phosphate in the periplasmic space. R68E0BE6 (EC 3.1.3.1, 3.1.3.10, 3.1.3.2, 3.1.3.23, 3.1.3.29), encoded by AGP_ECOLI.
- ATP + 2-dehydro-3-deoxy-D-gluconate → H(+) + 2-dehydro-3-deoxy-6-phospho-D-gluconate + ADP in the cytoplasm. R7358338A (EC 2.7.1.178, 2.7.1.45), encoded by KDGK_ECOLI.
- ATP + D-gluconate → H(+) + 6-phospho-D-gluconate + ADP in the cytoplasm. RB17E351B (EC 2.7.1.12), encoded by GNTK_ECOLI or IDNK_ECOLI.
- 2-phospho-D-glycerate ⇌ H2O + phosphoenolpyruvate in the cytoplasm. RD3DAA704 (EC 4.2.1.11), encoded by ENO_ECOLI.

Genes: EDD_ECOLI, 6PGL_ECOLI, GLK_ECOLI, AGP_ECOLI, ALKH_ECOLI, KDGK_ECOLI, G3P1_ECOLI, GNTK_ECOLI, IDNK_ECOLI, ENO_ECOLI